SRR9220163.asm1 (Gibbons-Lab/2021_microbiome_course_data): Glycolysis / Gluconeogenesis
Organism: an organism or community that the file does not name
27 reactions and 39 genes.
The model file names no subsystems; reactions are grouped by the subsystem or pathway that their identifiers have in BiGG, VMH, KEGG or MetaCyc, so a group may be only a fragment of its pathway.

reaction | equation | compartment | EC | gene rule | PMID
6PHBG: 6-phospho-beta-glucosidase | H2O + Salicin 6-phosphate <-> 2-(Hydroxymethyl)phenol + D-Glucose 6-phosphate | cytosol | 3.2.1.86 | k141_47_11 | -
G6PP: Glucose-6-phosphate phosphatase | D-Glucose 6-phosphate + H2O -> D-Glucose + Phosphate | cytosol | 3.1.3.58, 3.1.3.9 | k141_20_8 | -
GALM1: Aldose 1-epimerase (glucose) | D-Glucose (glc__bD_c) <-> D-Glucose (glc__D_c) | cytosol | - | k141_40_41 | -
GalMr_2 | Alpha D-glucose <-> D-Glucose | cytosol | - | k141_48_126 | -
HEX1: Hexokinase (D-glucose:ATP) | ATP + D-Glucose -> ADP + D-Glucose 6-phosphate + H+ | cytosol | 2.7.1.1, 2.7.1.2 | k141_33_33 or k141_3_85 or k141_48_84 | -
PGI: Glucose-6-phosphate isomerase | D-Glucose 6-phosphate <-> D-Fructose 6-phosphate | cytosol | 5.3.1.9 | k141_3_3 | -
G6PI3: Glucose 6 phosphate isomerase | Beta D glucose 6 phosphate <-> D-Fructose 6-phosphate | cytosol | 5.3.1.9 | k141_3_3 | -
PFK: Phosphofructokinase | ATP + D-Fructose 6-phosphate -> ADP + D-Fructose 1,6-bisphosphate + H+ | cytosol | 2.7.1.11 | k141_16_51 | -
FBA: Fructose-bisphosphate aldolase | D-Fructose 1,6-bisphosphate <-> Dihydroxyacetone phosphate + Glyceraldehyde 3-phosphate | cytosol | 4.1.2.13 | k141_28_117 or k141_33_153 or k141_33_160 | -
TPI: Triose-phosphate isomerase | Dihydroxyacetone phosphate <-> Glyceraldehyde 3-phosphate | cytosol | 5.3.1.1 | k141_33_60 or k141_33_61 | -
GAPD: Glyceraldehyde-3-phosphate dehydrogenase | Glyceraldehyde 3-phosphate + NAD+ + Phosphate <-> 3-Phospho-D-glyceroyl phosphate + H+ + NADH | cytosol | 1.2.1.12, 1.2.1.59 | k141_30_162 or k141_33_62 | -
GAPDi_nadp: Glyceraldehyde-3-phosphate dehydrogenase (NAD(P)+) (phosphorylating) | 3-Phospho-D-glyceroyl phosphate + H+ + NADPH -> Glyceraldehyde 3-phosphate + NADP+ + Phosphate | cytosol | 1.2.1.13, 1.2.1.59 | k141_33_62 | -
PGK: Phosphoglycerate kinase | 3-Phospho-D-glycerate + ATP <-> 3-Phospho-D-glyceroyl phosphate + ADP | cytosol | 2.7.2.3 | k141_33_61 | -
FBP: Fructose-bisphosphatase | D-Fructose 1,6-bisphosphate + H2O -> D-Fructose 6-phosphate + Phosphate | cytosol | 3.1.3.11 | k141_33_78 or k141_38_8 | -
PGI1c: Glucose-6-phosphateisomerase,glycosome | Alpha-D-glucose 6 phosphate <-> D-Fructose 6-phosphate | cytosol | - | k141_3_3 | -
ALCD2y: Alcohol dehydrogenase (ethanol, NADP) | Ethanol + NADP+ <-> Acetaldehyde + H+ + NADPH | cytosol | 1.1.1.1, 1.1.1.184, 1.1.1.2, 1.1.1.21, 1.1.1.71 | k141_3_122 or k141_45_45 or k141_48_53 | -
ENO: Enolase | D-Glycerate 2-phosphate <-> H2O + Phosphoenolpyruvate | cytosol | 4.2.1.11 | k141_33_59 | -
PYK: Pyruvate kinase | ADP + H+ + Phosphoenolpyruvate -> ATP + Pyruvate | cytosol | 2.7.1.40 | k141_16_19 or k141_16_52 | -
LDH_L: L-lactate dehydrogenase | L-Lactate + NAD+ <-> H+ + NADH + Pyruvate | cytosol | 1.1.1.27 | k141_30_75 or k141_33_107 or k141_51_13 or (k141_30_75 and k141_51_13) | -
PDH: Pyruvate dehydrogenase | CoA + NAD+ + Pyruvate -> Acetyl-CoA + CO2 + NADH | cytosol | 1.2.1.51, 1.2.4.1, 1.8.1.4, 2.3.1.12 | k141_49_47 or k141_49_49 or (k141_49_48 and k141_49_49) or (k141_49_49 and k141_49_50) or (k141_49_47 and k141_49_48 and k141_49_50) or (k141_49_48 and k141_49_49 and k141_49_50) or (k141_49_47 and k141_49_48 and k141_49_49 and k141_49_50) | -
POR_syn: Pyruvate-ferredoxin oxidoreductase | CoA + 2 Oxidized ferredoxin + Pyruvate -> Acetyl-CoA + CO2 + 2 Reduced ferredoxin + H+ | cytosol | 1.2.7.1, 1.2.7.11 | k141_15_3 | -
G1PP: Glucose-1-phosphatase | D-Glucose 1-phosphate + H2O -> D-Glucose + Phosphate | cytosol | 3.1.3.10 | k141_20_8 or k141_33_78 | -
GCCc: Glycine-cleavage complex | Dihydrolipolprotein H2S2X + NAD+ -> H+ + Lipoylprotein S2X + NADH | cytosol | 1.8.1.4 | k141_49_50 or (k141_48_158 and k141_49_50) | -
GLGC: Glucose-1-phosphate adenylyltransferase | ATP + D-Glucose 1-phosphate + H+ -> ADPglucose + Diphosphate | cytosol | 2.7.7.27 | k141_33_6 | -
GLUKA_1: Glucokinase/hexokinase (glc-A) | ATP + Alpha D-glucose -> ADP + Alpha-D-glucose 6 phosphate + H+ | cytosol | - | k141_33_33 | -
PGCM: Phosphoglucomutase | D-Glucose 1-phosphate <-> Alpha-D-glucose 6 phosphate | cytosol | 5.4.2.2, 5.4.2.5 | k141_40_21 or k141_47_14 | -
PGM: Phosphoglycerate mutase | D-Glycerate 2-phosphate <-> 3-Phospho-D-glycerate | cytosol | 5.4.2.1, 5.4.2.11, 5.4.2.12 | k141_15_66 or k141_28_131 or k141_38_31 | -